Transport, ABC system in an organism or community that the file does not name
Subsystem of SRR9222326.asm1 (Gibbons-Lab/2021_microbiome_course_data), a genome-scale metabolic model of an organism or community that the file does not name. It holds 5 reactions and 5 genes.
The model file names no subsystems; reactions are grouped by the subsystem or pathway that their identifiers have in BiGG, VMH, KEGG or MetaCyc, so a group may be only a fragment of its pathway.

1. GABA transport via ABC system  periplasm (4ABUTabcpp)
   4-Aminobutanoate [periplasm] + ATP [cytosol] + H2O [cytosol] -> 4-Aminobutanoate [cytosol] + ADP [cytosol] + H+ [cytosol] + Phosphate [cytosol]
   Genes: k141_91_28 and k141_91_30

2. Carnosine transport via ABC system  periplasm (CARNabcpp)
   ATP [cytosol] + L-Carnosine [periplasm] + H2O [cytosol] -> ADP [cytosol] + L-Carnosine [cytosol] + H+ [cytosol] + Phosphate [cytosol]

3. Phenylacetaldehyde transport via ABC system  periplasm (PACALtabcpp)
   ATP [cytosol] + H2O [cytosol] + Phenylacetaldehyde [periplasm] -> ADP [cytosol] + H+ [cytosol] + Phenylacetaldehyde [cytosol] + Phosphate [cytosol]
   Genes: k141_68_22

4. Phenyl ethylamine transport via ABC system  periplasm (PEAtabcpp)
   ATP [cytosol] + H2O [cytosol] + Phenethylamine [periplasm] -> ADP [cytosol] + H+ [cytosol] + Phenethylamine [cytosol] + Phosphate [cytosol]
   Genes: k141_68_22

5. Siroheme transport via ABC system  periplasm to cytosol (SHEME2abcpp)
   ATP [cytosol] + H2O [cytosol] + Siroheme [periplasm] -> ADP [cytosol] + H+ [cytosol] + Phosphate [cytosol] + Siroheme [cytosol]
   Genes: k141_109_93 and k141_161_116